A KEGG organism pathway
Organism: Lactobacillus helveticus R0052 (Prokaryotes > Bacteria > Bacilli > Lactobacillus)
Genes are placed on KEGG's reference pathway by orthology. The organism may not use every step.

Reactions
Benzoyl phosphate => Benzoate. Benzoyl phosphate + H2O <=> Benzoate + Orthophosphate (R01421, EC 3.6.1.7). Catalysed by acylphosphatase: R0052_03480.
Gallate => 1,2,3-Trihydroxybenzene. Gallate <=> 1,2,3-Trihydroxybenzene + CO2 (R03247, EC 4.1.1.59). Catalysed by gallate decarboxylase subunit B: R0052_05820; gallate decarboxylase subunit D: R0052_05815.

The pathway described above: Aminobenzoate degradation - Lactobacillus helveticus R0052
KEGG pathway lhr00627
Class: Metabolism > Xenobiotics biodegradation and metabolism
